One subsystem of AGORA2 Escherichia coli O104 H4 str Ec11 4987, a genome-scale metabolic model of Escherichia coli O104 H4 str Ec11 4987, version 2.01: 20 reactions and 36 genes.

1. Hexosaminidase, EC 3.2.1.52
   N,N-diacetylchitobiose + H2O <-> 2 N-acetyl-D-glucosamine  (cytosol)
   Genes: WP_000529331.1
   MetaNetX MNXR5635

2. UDPglucosamine 4-epimerase
   UDP-glucosamine <-> UDP-galactosamine  (cytosol)
   Genes: BAE69_RS03390 or BAE69_RS20670 or WP_001265438.1

3. Hexokinase (D-Glucosamine:ATP), EC 2.7.1.1, 2.7.1.8
   ATP + D-Glucosamine -> ADP + D-Glucosamine 6-phosphate + H+  (cytosol)
   Genes: WP_001208134.1 or BAE69_RS04020
   Rhea 10951; KEGG R01961; MetaNetX MNXR100613

4. Glucosamine-6-Phosphate Deaminase, EC 3.5.99.6
   D-Glucosamine 6-phosphate + H2O -> D-Fructose 6-phosphate + Ammonium  (cytosol)
   Genes: WP_000766907.1 or BAE69_RS20215 or WP_001237072.1
   Rhea 12175; KEGG R00765; MetaNetX MNXR99905

5. Glutamine-Fructose-6-Phosphate Transaminase, EC 2.6.1.16
   D-Fructose 6-phosphate + L-glutamine -> D-Glucosamine 6-phosphate + L-glutamate  (cytosol)
   Genes: 1240763.3.2604.peg
   MetaNetX MNXR100107

6. Phosphoacetylglucosamine Mutase, EC 5.4.2.3
   N-acetyl-D-glucosamine 6-phosphate(2-) <-> N-Acetyl-D-glucosamine 1-phosphate  (cytosol)
   Genes: WP_000816471.1 or WP_000090635.1 or BAE69_RS16720
   MetaNetX MNXR95250

7. UDP-N-Acetylglucosamine Diphosphorylase, EC 2.7.7.23
   N-Acetyl-D-glucosamine 1-phosphate + H+ + UTP -> Diphosphate + UDP-N-acetyl-alpha-D-glucosamine(2-)  (cytosol)
   Genes: 1240763.3.2605_5_4.peg
   MetaNetX MNXR105033

8. UDP-N-acetylglucosamine 2-epimerase, EC 5.1.3.14
   UDP-N-acetyl-alpha-D-glucosamine(2-) <-> UDP-N-acetyl-D-mannosamine  (cytosol)
   Genes: BAE69_RS03365 or BAE69_RS13275
   MetaNetX MNXR55976

9. UDP-N-acetyl-D-mannosamine oxidoreductase, EC 1.1.1.336
   H2O + 2 NAD+ + UDP-N-acetyl-D-mannosamine -> 3 H+ + 2 NADH + UDP-N-acetyl-D-mannosaminouronate  (cytosol)
   Genes: BAE69_RS13280 or WP_000006625.1
   MetaNetX MNXR55975

10. UDP-N-acetyl-D-glucosamine 2-epimerase (Hydrolysis), EC 3.2.1.183, 5.1.3.14, 5.1.3.7
   H2O + UDP-N-acetyl-alpha-D-glucosamine(2-) <-> N-acetyl-D-mannosamine + H+ + UDP  (cytosol)
   Genes: BAE69_RS13275 or BAE69_RS03365
   KEGG R00414; MetaNetX MNXR105025

11. N-acetylneuraminate synthase, EC 2.5.1.56, 4.1.3.19
   N-acetyl-D-mannosamine + H2O + Phosphoenolpyruvate -> N-acetylneuraminate + phosphate  (cytosol)
   Genes: WP_001034031.1 or BAE69_RS03375
   MetaNetX MNXR26433

12. N-Acetylneuraminate lyase, EC 4.1.3.3
   N-acetylneuraminate -> N-acetyl-D-mannosamine + Pyruvate  (cytosol)
   Genes: (WP_000224714.1 or BAE69_RS09945) or (BAE69_RS09945 or WP_000224714.1)
   Rhea 23299; KEGG R01811; MetaNetX MNXR95296

13. N-Acetyl-D-Mannosamine Kinase, EC 2.7.1.60
   N-acetyl-D-mannosamine + ATP -> N-acetyl-D-mannosamine 6-phosphate(2-) + ADP + H+  (cytosol)
   Genes: BAE69_RS09930 or WP_000209017.1
   Rhea 25256; KEGG R02705; MetaNetX MNXR95805

14. N-acetylmannosamine 6-phosphate epimerase, EC 5.1.3.9
   N-acetyl-D-mannosamine 6-phosphate(2-) <-> N-acetyl-D-glucosamine 6-phosphate(2-)  (cytosol)
   Genes: BAE69_RS09935 or BAE69_RS16095 or WP_000859648.1
   MetaNetX MNXR81674

15. N-Acetylglucosamine-6-Phosphate Deacetylase, EC 3.5.1.25
   N-acetyl-D-glucosamine 6-phosphate(2-) + H2O -> Acetate + D-Glucosamine 6-phosphate  (cytosol)
   Genes: WP_001307408.1 or WP_000271147.1 or BAE69_RS20210
   Rhea 22939; KEGG R02059; MetaNetX MNXR95528

16. N-Acetyl-D-mannosamine 6-phosphate hydrolase
   N-acetyl-D-mannosamine + phosphate <-> N-acetyl-D-mannosamine 6-phosphate(2-) + H2O  (cytosol)
   Genes: WP_001299673.1

17. CMP Sialic Acid Synthase, EC 2.7.7.43
   N-acetylneuraminate + CTP -> CMP-N-acetyl-beta-neuraminate(2-) + Diphosphate  (cytosol)
   Genes: BAE69_RS03370
   MetaNetX MNXR68555

18. UDP-N-Acetylglucosamine 4-Epimerase, EC 5.1.3.7
   UDP-N-acetyl-alpha-D-glucosamine(2-) <-> UDP-N-acetyl-D-galactosamine(2-)  (cytosol)
   Genes: BAE69_RS20670 or (WP_001265438.1 or BAE69_RS20670 or BAE69_RS03390)
   MetaNetX MNXR55978

19. UDP-N-acetylglucosamine acyltransferase, EC 2.3.1.129
   (R)-3-Hydroxytetradecanoyl-[acyl-carrier protein] + UDP-N-acetyl-alpha-D-glucosamine(2-) <-> acyl carrier protein + UDP-3-O-(3-hydroxytetradecanoyl)-N-acetylglucosamine  (cytosol)
   Genes: BAE69_RS17730 or WP_000565966.1
   MetaNetX MNXR38095

20. UDP-N-acetylglucosamine 1-carboxyvinyltransferase (EC 2.5.1.7)
   Phosphoenolpyruvate + UDP-N-acetyl-alpha-D-glucosamine(2-) <-> phosphate + UDP-N-acetyl-3-O-(1-carboxyvinyl)-D-glucosamine  (cytosol)
   Genes: BAE69_RS09790 or WP_000357259.1
   MetaNetX MNXR55980

Subsystem: Aminosugar metabolism